Pathway: Metabolic pathways - Hoskinsella hominis (part 4 of 4)
KEGG pathway ehn01100
Organism: Hoskinsella hominis (Prokaryotes > Bacteria > other Bacillota > Hoskinsella)
Projected from a reference pathway through KEGG orthologs, so not all of it need apply to this organism.

Further reactions:
* CDP <=> CMP. ATP + CMP <=> ADP + CDP (R00512, EC 2.7.4.25). Catalysed by CMP/dCMP kinase: H9Q80_17370.
* dCTP <=> dUTP. dCTP + H2O <=> dUTP + Ammonia (R02325, EC 3.5.4.13). Catalysed by dCTP deaminase: dcd (H9Q80_17930).
* dUDP <=> dUMP. ATP + dUMP <=> ADP + dUDP (R02098, EC 2.7.4.9). Catalysed by dTMP kinase: H9Q80_05735.
* dUMP <=> dCMP. dCMP + H2O <=> dUMP + Ammonia (R01663, EC 3.5.4.12). Catalysed by dCMP deaminase: H9Q80_15580.
* dUTP <=> UTP. UTP + Formate <=> dUTP + CO2 + H2O (R11635, EC 1.1.98.6). Catalysed by ribonucleoside-triphosphate reductase (formate): H9Q80_05670, H9Q80_12285.
* CTP <=> dCTP. CTP + Formate <=> dCTP + CO2 + H2O (R11636, EC 1.1.98.6). Catalysed by ribonucleoside-triphosphate reductase (formate): H9Q80_05670, H9Q80_12285.
* L-Serine <=> Dehydroalanine. L-Serine <=> Dehydroalanine + H2O (R00590, EC 4.3.1.17). Catalysed by L-serine dehydratase: H9Q80_16490.
* L-Serine <=> 5,10-Methylenetetrahydromethanopterin. L-Serine + 5,6,7,8-Tetrahydromethanopterin <=> 5,10-Methylenetetrahydromethanopterin + Glycine + H2O (R09099, EC 2.1.2.1). Catalysed by glycine hydroxymethyltransferase: H9Q80_08220.
* Hydroxyproline <=> L-1-Pyrroline-3-hydroxy-5-carboxylate. Hydroxyproline + NAD+ <=> L-1-Pyrroline-3-hydroxy-5-carboxylate + NADH + H+ (R03291, EC 1.5.1.2). Catalysed by pyrroline-5-carboxylate reductase: proC.
* Hydroxyproline <=> L-1-Pyrroline-3-hydroxy-5-carboxylate. Hydroxyproline + NADP+ <=> L-1-Pyrroline-3-hydroxy-5-carboxylate + NADPH + H+ (R03293, EC 1.5.1.2). Catalysed by pyrroline-5-carboxylate reductase: proC.
* alpha-D-Ribose 1-phosphate <=> D-Ribose 5-phosphate (R01057, EC 5.4.2.2, 5.4.2.7). Catalysed by phosphoglucomutase: H9Q80_00680; phosphopentomutase: H9Q80_02380, H9Q80_17455.
* UMP <=> UTP. UTP + H2O <=> UMP + Diphosphate (R00662, EC 3.6.1.-). Catalysed by nucleoside triphosphate pyrophosphatase: maf.
* UMP <=> Uridine. UMP + H2O <=> Uridine + Orthophosphate (R00963, EC 3.1.3.5). Catalysed by 5'-nucleotidase: H9Q80_17525.
* UMP <=> Uracil. UMP + Diphosphate <=> Uracil + 5-Phospho-alpha-D-ribose 1-diphosphate (R00966, EC 2.4.2.9). Catalysed by uracil phosphoribosyltransferase: upp (H9Q80_02500).
* UMP <=> Uridine. UTP + Uridine <=> UDP + UMP (R00967). Catalysed by uridine kinase: H9Q80_12155, udk.
* UMP <=> Uridine. GTP + Uridine <=> GDP + UMP (R00968, EC 2.7.1.48). Catalysed by uridine kinase: H9Q80_12155, udk.
* UMP <=> Uridine. ITP + Uridine <=> IDP + UMP (R00970). Catalysed by uridine kinase: H9Q80_12155, udk.
* UMP <=> Uridine. dGTP + Uridine <=> dGDP + UMP (R01880). Catalysed by uridine kinase: H9Q80_12155, udk.
* UMP <=> Uridine. dTTP + Uridine <=> dTDP + UMP (R02097). Catalysed by uridine kinase: H9Q80_12155, udk.
* UMP <=> Uridine. dCTP + Uridine <=> dCDP + UMP (R02327). Catalysed by uridine kinase: H9Q80_12155, udk.
* UMP <=> Uridine. dUTP + Uridine <=> dUDP + UMP (R02332). Catalysed by uridine kinase: H9Q80_12155, udk.
* Riboflavin <=> FMN. FMN + H2O <=> Riboflavin + Orthophosphate (R00548, EC 3.1.3.102). Catalysed by FMN hydrolase / 5-amino-6-(5-phospho-D-ribitylamino)uracil phosphatase: H9Q80_00870.
* Thiamin diphosphate <=> Thiamin monophosphate. Thiamin diphosphate + H2O <=> Thiamin monophosphate + Orthophosphate (R00615, EC 3.6.1.-). Catalysed by ribosome biogenesis GTPase / thiamine phosphate phosphatase: rsgA.
* Thiamin diphosphate <=> Thiamin triphosphate. Thiamin diphosphate + ADP <=> Thiamin triphosphate + AMP (R11319, EC 2.7.4.3). Catalysed by adenylate kinase: H9Q80_03695, H9Q80_08740.
* meso-2,6-Diaminoheptanedioate <=> UDP-N-acetylmuramoyl-L-alanyl-gamma-D-glutamyl-meso-2,6-diaminopimelate. ATP + UDP-N-acetylmuramoyl-L-alanyl-D-glutamate + meso-2,6-Diaminoheptanedioate <=> ADP + Orthophosphate + UDP-N-acetylmuramoyl-L-alanyl-gamma-D-glutamyl-meso-2,6-diaminopimelate (R02788, EC 6.3.2.13). Catalysed by UDP-N-acetylmuramoyl-L-alanyl-D-glutamate--2,6-diaminopimelate ligase: H9Q80_17150.
* Sucrose <=> D-Glucose + D-Fructose. Sucrose + H2O <=> D-Fructose + D-Glucose (R00801, EC 3.2.1.20). Catalysed by alpha-glucosidase: H9Q80_00890, H9Q80_09560.
* alpha,alpha'-Trehalose 6-phosphate <=> D-Glucose. H2O + alpha,alpha'-Trehalose 6-phosphate <=> D-Glucose + D-Glucose 6-phosphate (R00837, EC 3.2.1.122, 3.2.1.93). Catalysed by trehalose-6-phosphate hydrolase: treC (H9Q80_14490); maltose-6'-phosphate glucosidase: H9Q80_05785, H9Q80_05865, H9Q80_07595, H9Q80_07850.
* D-Glucuronolactone <=> D-Glucarate. D-Glucuronolactone + NAD+ + 2 H2O <=> D-Glucarate + NADH + H+ (R02957, EC 1.2.1.3). Catalysed by aldehyde dehydrogenase (NAD+): H9Q80_13880.
* L-Xylulose <=> L-Xylulose 1-phosphate. ATP + L-Xylulose <=> ADP + L-Xylulose 1-phosphate (R01902, EC 2.7.1.5). Catalysed by rhamnulokinase: rhaB (H9Q80_10245).
* L-Xylulose 1-phosphate <=> Glycolaldehyde. L-Xylulose 1-phosphate <=> Glycerone phosphate + Glycolaldehyde (R01785, EC 4.1.2.19). Catalysed by rhamnulose-1-phosphate aldolase: rhaD (H9Q80_07770), rhaD (H9Q80_10255).
* Indole-3-acetaldehyde <=> Indole-3-acetate. Indole-3-acetaldehyde + NAD+ + H2O <=> Indole-3-acetate + NADH + H+ (R02678, EC 1.2.1.3). Catalysed by aldehyde dehydrogenase (NAD+): H9Q80_13880.
* Phenylacetyl-CoA <=> Phenylacetic acid. Phenylacetyl-CoA + H2O <=> Phenylacetic acid + CoA (R09840, EC 3.1.2.-). Catalysed by acyl-CoA thioesterase: H9Q80_10170.
* Nicotinate D-ribonucleotide <=> Nicotinate. Nicotinate D-ribonucleotide + Diphosphate + ADP + Orthophosphate <=> Nicotinate + 5-Phospho-alpha-D-ribose 1-diphosphate + ATP + H2O + H+ (R01724, EC 6.3.4.21). Catalysed by nicotinate phosphoribosyltransferase: H9Q80_07675, H9Q80_14905.
* Nicotinate D-ribonucleotide <=> Deamino-NAD+. Deamino-NAD+ + H2O <=> AMP + Nicotinate D-ribonucleotide (R03004, EC 3.6.1.22). Catalysed by NAD+ diphosphatase: H9Q80_08360.
* Nicotinate D-ribonucleotide <=> Nicotinate D-ribonucleoside. Nicotinate D-ribonucleotide + H2O <=> Nicotinate D-ribonucleoside + Orthophosphate (R03346, EC 3.1.3.5). Catalysed by 5'-nucleotidase: H9Q80_17525.
* Nicotinate D-ribonucleoside <=> Nicotinate. Nicotinate D-ribonucleoside + Orthophosphate <=> Nicotinate + alpha-D-Ribose 1-phosphate + H+ (R02295, EC 2.4.2.1). Catalysed by purine-nucleoside phosphorylase: deoD.
* NAD+ <=> Nicotinamide. NAD+ + Histone N6-acetyl-L-lysine + H2O <=> Nicotinamide + Histone-L-lysine + O-Acetyl-ADP-ribose + H+ (R10633, EC 2.3.1.286). Catalysed by NAD-dependent protein deacetylase/lipoamidase: H9Q80_14995.
* NAD+ <=> Nicotinamide. NAD+ + Protein N6-acetyl-L-lysine + H2O <=> Nicotinamide + Protein lysine + O-Acetyl-ADP-ribose + H+ (R10634, EC 2.3.1.286). Catalysed by NAD-dependent protein deacetylase/lipoamidase: H9Q80_14995.
* dGDP <=> dGTP. dGTP + Pyruvate <=> dGDP + Phosphoenolpyruvate (R01858, EC 2.7.1.40). Catalysed by pyruvate kinase: pyk.
* dGDP <=> dGMP. ATP + dGMP <=> ADP + dGDP (R02090, EC 2.7.4.8). Catalysed by guanylate kinase: gmk.
* dCDP <=> dCMP. ATP + dCMP <=> ADP + dCDP (R01665, EC 2.7.4.25). Catalysed by CMP/dCMP kinase: H9Q80_17370.
* L-Alanine <=> D-Alanine (R00401, EC 5.1.1.1). Catalysed by alanine racemase: alr (H9Q80_01505).
* Indole <=> L-Tryptophan. L-Serine + Indole <=> L-Tryptophan + H2O (R00674, EC 4.2.1.20). Catalysed by tryptophan synthase alpha chain: H9Q80_00995; tryptophan synthase beta chain: trpB.
* 2-Dehydro-3-deoxy-D-gluconate <=> (4S)-4,6-Dihydroxy-2,5-dioxohexanoate. 2-Dehydro-3-deoxy-D-gluconate + NAD+ <=> (4S)-4,6-Dihydroxy-2,5-dioxohexanoate + NADH + H+ (R01542, EC 1.1.1.127). Catalysed by 2-dehydro-3-deoxy-D-gluconate 5-dehydrogenase: H9Q80_12590.
* Thymine <=> Thymidine. Thymidine + Orthophosphate <=> Thymine + 2-Deoxy-D-ribose 1-phosphate (R01570, EC 2.4.2.2). Catalysed by pyrimidine-nucleoside phosphorylase: H9Q80_17715.
* Thymidine <=> dTMP. ATP + Thymidine <=> ADP + dTMP (R01567, EC 2.7.1.21). Catalysed by thymidine kinase: H9Q80_01790.
* dTTP <=> dTMP. dTTP + H2O <=> dTMP + Diphosphate (R11323, EC 3.6.1.-). Catalysed by nucleoside triphosphate pyrophosphatase: maf.
* Thymidine <=> dTMP. dTMP + H2O <=> Thymidine + Orthophosphate (R01569, EC 3.1.3.5). Catalysed by 5'-nucleotidase: H9Q80_17525.
* Starch <=> Dextrin. Starch <=> Dextrin + Maltose (R02112, EC 3.2.1.1). Catalysed by alpha-amylase: H9Q80_12040.
* Maltodextrin <=> Maltose. Maltodextrin + H2O <=> Maltose (R11262, EC 3.2.1.1). Catalysed by alpha-amylase: H9Q80_12040.
* Maltose <=> D-Glucose. Maltose + H2O <=> 2 D-Glucose (R00028, EC 3.2.1.20). Catalysed by alpha-glucosidase: H9Q80_00890, H9Q80_09560.
* Maltose <=> D-Glucose. Amylose + n D-Glucose <=> n Maltose (R05196, EC 2.4.1.25). Catalysed by 4-alpha-glucanotransferase: malQ.
* Naringenin 7-O-beta-D-glucoside <=> Naringin. Naringin + H2O <=> Naringenin 7-O-beta-D-glucoside + beta-L-Rhamnose (R13064, EC 3.2.1.40). Catalysed by alpha-L-rhamnosidase: H9Q80_12960.
* Galactosylceramide <=> Sulfatide. Sulfatide + H2O <=> Galactosylceramide + Sulfate (R04856, EC 3.1.6.1). Catalysed by arylsulfatase: H9Q80_11425.
* Propanoate <=> Propanoyl-CoA. Acetyl-CoA + Propanoate <=> Acetate + Propanoyl-CoA (R00928, EC 2.8.3.1). Catalysed by propionate CoA-transferase: H9Q80_17935.
* Propanoate <=> Propanoyl phosphate. ATP + Propanoate <=> ADP + Propanoyl phosphate (R01353, EC 2.7.2.1). Catalysed by acetate kinase: H9Q80_16515.
* D-Galactosamine 6-phosphate <=> D-Tagatose 6-phosphate. D-Galactosamine 6-phosphate + H2O <=> D-Tagatose 6-phosphate + Ammonia (R08365, EC 3.5.99.-). Catalysed by D-galactosamine 6-phosphate deaminase/isomerase: H9Q80_00045.
* D-Tagatose 6-phosphate <=> D-Tagatose 1,6-bisphosphate. D-Tagatose 6-phosphate + ATP <=> D-Tagatose 1,6-bisphosphate + ADP (R03236, EC 2.7.1.11). Catalysed by 6-phosphofructokinase 1: pfkA.
* D-Tagatose 1,6-bisphosphate <=> D-Glyceraldehyde 3-phosphate. D-Tagatose 1,6-bisphosphate <=> Glycerone phosphate + D-Glyceraldehyde 3-phosphate (R01069, EC 4.1.2.40). Catalysed by D-tagatose-1,6-bisphosphate aldolase subunit GatZ/KbaZ: H9Q80_14255.
* D-Tagatose 6-phosphate <=> D-Tagatose 1,6-bisphosphate. CTP + D-Tagatose 6-phosphate <=> CDP + D-Tagatose 1,6-bisphosphate (R03237, EC 2.7.1.11). Catalysed by 6-phosphofructokinase 1: pfkA.
* D-Tagatose 6-phosphate <=> D-Tagatose 1,6-bisphosphate. UTP + D-Tagatose 6-phosphate <=> UDP + D-Tagatose 1,6-bisphosphate (R03238, EC 2.7.1.11). Catalysed by 6-phosphofructokinase 1: pfkA.
* D-Tagatose 6-phosphate <=> D-Tagatose 1,6-bisphosphate. ITP + D-Tagatose 6-phosphate <=> IDP + D-Tagatose 1,6-bisphosphate (R03239, EC 2.7.1.11). Catalysed by 6-phosphofructokinase 1: pfkA.
* 4-Aminobutyraldehyde <=> 4-Aminobutanoate. 4-Aminobutyraldehyde + NADP+ + H2O <=> 4-Aminobutanoate + NADPH + H+ (R01986, EC 1.2.1.3). Catalysed by aldehyde dehydrogenase (NAD+): H9Q80_13880.
* 4-Aminobutyraldehyde <=> 4-Aminobutanoate. 4-Aminobutyraldehyde + NAD+ + H2O <=> 4-Aminobutanoate + NADH + H+ (R02549, EC 1.2.1.3). Catalysed by aldehyde dehydrogenase (NAD+): H9Q80_13880.
* Galactitol <=> Galactitol 1-phosphate. Galactitol + Protein N(pi)-phospho-L-histidine <=> Galactitol 1-phosphate + Protein histidine (R05570, EC 2.7.1.200). Catalysed by galactitol PTS system EIIB component: H9Q80_07780; galactitol PTS system EIIC component: H9Q80_07785.
* sn-Glycerol 3-phosphate <=> Glycerone phosphate. sn-Glycerol 3-phosphate + NAD+ <=> Glycerone phosphate + NADH + H+ (R00842, EC 1.1.1.94). Catalysed by glycerol-3-phosphate dehydrogenase (NAD(P)+): H9Q80_17380.
* sn-Glycerol 3-phosphate <=> Glycerone phosphate. sn-Glycerol 3-phosphate + NADP+ <=> Glycerone phosphate + NADPH + H+ (R00844, EC 1.1.1.94). Catalysed by glycerol-3-phosphate dehydrogenase (NAD(P)+): H9Q80_17380.
* sn-Glycerol 3-phosphate <=> Glycerol. ATP + Glycerol <=> ADP + sn-Glycerol 3-phosphate (R00847, EC 2.7.1.30). Catalysed by glycerol kinase: H9Q80_11170, glpK (H9Q80_15445).
* sn-Glycerol 3-phosphate <=> Glycerone phosphate. sn-Glycerol 3-phosphate + FAD <=> Glycerone phosphate + FADH2 (R00848, EC 1.1.5.3). Catalysed by glycerol-3-phosphate dehydrogenase: H9Q80_07805, H9Q80_14025.
* sn-Glycerol 3-phosphate <=> 1-Acyl-sn-glycerol 3-phosphate. Acyl phosphate + sn-Glycerol 3-phosphate <=> 1-Acyl-sn-glycerol 3-phosphate + Orthophosphate (R12241, EC 2.3.1.275). Catalysed by acyl phosphate:glycerol-3-phosphate acyltransferase: plsY (H9Q80_16960).
* N-Acetyl-D-glucosamine 6-phosphate <=> N-Acetyl-D-mannosamine 6-phosphate (R02087, EC 5.1.3.9). Catalysed by N-acylglucosamine-6-phosphate 2-epimerase: H9Q80_03220.
* N-Acetyl-D-glucosamine 6-phosphate <=> N-Acetylmuramic acid 6-phosphate. (R)-Lactate + N-Acetyl-D-glucosamine 6-phosphate <=> N-Acetylmuramic acid 6-phosphate + H2O (R08555, EC 4.2.1.126). Catalysed by N-acetylmuramic acid 6-phosphate etherase: murQ (H9Q80_01120), murQ (H9Q80_07905).
* CDP-diacylglycerol <=> Phosphatidylglycerophosphate. CDP-diacylglycerol + sn-Glycerol 3-phosphate <=> CMP + Phosphatidylglycerophosphate (R01801, EC 2.7.8.5). Catalysed by CDP-diacylglycerol---glycerol-3-phosphate 3-phosphatidyltransferase: pgsA (H9Q80_15755).
* Phosphatidylglycerophosphate <=> Phosphatidylglycerol. Phosphatidylglycerophosphate + H2O <=> Phosphatidylglycerol + Orthophosphate (R02029, EC 3.1.3.27). Catalysed by phosphatidylglycerophosphatase: H9Q80_15680.
* Cardiolipin <=> Phosphatidylglycerol. 2 Phosphatidylglycerol <=> Cardiolipin + Glycerol (R07390, EC 2.7.8.-). Catalysed by cardiolipin synthase A/B: cls (H9Q80_12705).
* D-Glucose 6-phosphate <=> D-Glucose. ATP + D-Glucose <=> ADP + D-Glucose 6-phosphate (R00299, EC 2.7.1.2). Catalysed by glucokinase: H9Q80_15125.
* Nitroalkane <=> Nitrite. Ethylnitronate + Oxygen + Reduced FMN <=> Acetaldehyde + Nitrite + FMN + H2O (R00025, EC 1.13.12.16). Catalysed by nitronate monooxygenase: H9Q80_13130.
* 4-Hydroxy-2-oxoglutarate <=> Glyoxylate. 4-Hydroxy-2-oxoglutarate <=> Pyruvate + Glyoxylate (R00470, EC 4.1.3.42). Catalysed by 2-dehydro-3-deoxyphosphogluconate aldolase / (4S)-4-hydroxy-2-oxoglutarate aldolase: H9Q80_03430, H9Q80_04895.
* L-Asparagine <=> L-Aspartate. ATP + L-Aspartate + Ammonia <=> AMP + Diphosphate + L-Asparagine (R00483, EC 6.3.1.1). Catalysed by aspartate--ammonia ligase: H9Q80_14845.
* L-Asparagine <=> L-Aspartate. L-Asparagine + H2O <=> L-Aspartate + Ammonia (R00485, EC 3.5.1.1). Catalysed by L-asparaginase: H9Q80_13235.
* ITP <=> IMP. ITP + H2O <=> IMP + Diphosphate (R00720, EC 3.6.1.66). Catalysed by XTP/dITP diphosphohydrolase: rdgB.
* Maltose 6'-phosphate <=> D-Glucose 6-phosphate. H2O + Maltose 6'-phosphate <=> D-Glucose + D-Glucose 6-phosphate (R00838, EC 3.2.1.122). Catalysed by maltose-6'-phosphate glucosidase: H9Q80_05785, H9Q80_05865, H9Q80_07595, H9Q80_07850.
* D-Ribose <=> D-Ribose 5-phosphate. ATP + D-Ribose <=> ADP + D-Ribose 5-phosphate (R01051, EC 2.7.1.15). Catalysed by ribokinase: rbsK (H9Q80_10350).
* ADP-ribose <=> D-Ribose 5-phosphate. ADP-ribose + H2O <=> AMP + D-Ribose 5-phosphate (R01054, EC 3.6.1.13, 3.6.1.-). Catalysed by ADP-ribose diphosphatase: H9Q80_16995.
* O-Acetyl-L-homoserine <=> L-Homocysteine. O-Acetyl-L-homoserine + Hydrogen sulfide <=> L-Homocysteine + Acetate (R01287, EC 2.5.1.49). Catalysed by O-acetylhomoserine (thiol)-lyase: H9Q80_10305, H9Q80_18015.
* Cob(I)alamin <=> Cobamide coenzyme. ATP + Cob(I)alamin <=> Triphosphate + Cobamide coenzyme (R01492, EC 2.5.1.17). Catalysed by cob(I)alamin adenosyltransferase: H9Q80_06520.
* Deoxycytidine <=> dCMP. dCMP + H2O <=> Deoxycytidine + Orthophosphate (R01664, EC 3.1.3.5). Catalysed by 5'-nucleotidase: H9Q80_17525.
* O-Acetyl-L-homoserine <=> L-Homoserine. Acetyl-CoA + L-Homoserine <=> CoA + O-Acetyl-L-homoserine (R01776, EC 2.3.1.31). Catalysed by homoserine O-succinyltransferase/O-acetyltransferase: H9Q80_18010.
* O-Acetyl-L-homoserine <=> L-Homocysteine. O-Acetyl-L-homoserine + Thiosulfate + Thioredoxin + H+ <=> L-Homocysteine + Sulfite + Thioredoxin disulfide + Acetate (R02026). Catalysed by O-acetylhomoserine (thiol)-lyase: H9Q80_10305, H9Q80_18015.
* Imidazole-4-acetaldehyde <=> Imidazole-4-acetate. Imidazole-4-acetaldehyde + NAD+ + H2O <=> Imidazole-4-acetate + NADH + H+ (R04065, EC 1.2.1.3). Catalysed by aldehyde dehydrogenase (NAD+): H9Q80_13880.
* Nicotinamide-beta-riboside <=> Nicotinamide. Nicotinamide-beta-riboside + Orthophosphate <=> Nicotinamide + alpha-D-Ribose 1-phosphate (R02294, EC 2.4.2.1). Catalysed by purine-nucleoside phosphorylase: deoD.
* Nicotinamide-beta-riboside <=> Nicotinamide D-ribonucleotide. Nicotinamide D-ribonucleotide + H2O <=> Nicotinamide-beta-riboside + Orthophosphate (R02323, EC 3.1.3.5). Catalysed by 5'-nucleotidase: H9Q80_17525.
* Nicotinamide D-ribonucleotide <=> NAD+. NAD+ + H2O <=> AMP + Nicotinamide D-ribonucleotide (R00103, EC 3.6.1.22). Catalysed by NAD+ diphosphatase: H9Q80_08360.
* L-Rhamnose <=> L-Rhamnulose (R02437, EC 5.3.1.14). Catalysed by L-rhamnose isomerase: H9Q80_10250.
* L-Rhamnulose <=> L-Rhamnulose 1-phosphate. ATP + L-Rhamnulose <=> ADP + L-Rhamnulose 1-phosphate (R03014, EC 2.7.1.5). Catalysed by rhamnulokinase: rhaB.
* L-Rhamnulose 1-phosphate <=> Glycerone phosphate. L-Rhamnulose 1-phosphate <=> Glycerone phosphate + (S)-Lactaldehyde (R02263, EC 4.1.2.19). Catalysed by rhamnulose-1-phosphate aldolase: rhaD.
* Deoxycytidine <=> Deoxyuridine. Deoxycytidine + H2O <=> Deoxyuridine + Ammonia (R02485, EC 3.5.4.5). Catalysed by cytidine deaminase: cdd.
* Deoxyuridine <=> dUMP. ATP + Deoxyuridine <=> ADP + dUMP (R02099, EC 2.7.1.21). Catalysed by thymidine kinase: H9Q80_01790.
* Deoxyuridine <=> dUMP. dUMP + H2O <=> Deoxyuridine + Orthophosphate (R02102, EC 3.1.3.5). Catalysed by 5'-nucleotidase: H9Q80_17525.
* Deoxyuridine <=> Uracil. Deoxyuridine + Orthophosphate <=> Uracil + 2-Deoxy-D-ribose 1-phosphate (R02484, EC 2.4.2.2, 2.4.2.1). Catalysed by pyrimidine-nucleoside phosphorylase: H9Q80_17715; purine-nucleoside phosphorylase: deoD.
* (R)-S-Lactoylglutathione <=> Methylglyoxal. (R)-S-Lactoylglutathione <=> Glutathione + Methylglyoxal (R02530, EC 4.4.1.5). Catalysed by lactoylglutathione lyase: H9Q80_18590.
* Mannitol <=> D-Mannitol 1-phosphate. Protein N(pi)-phospho-L-histidine + Mannitol <=> Protein histidine + D-Mannitol 1-phosphate (R02704, EC 2.7.1.197). Catalysed by mannitol PTS system EIICBA or EIICB component: H9Q80_11080.
* 2-Deoxy-D-ribose 1-phosphate <=> 2-Deoxy-D-ribose 5-phosphate (R02749, EC 5.4.2.7). Catalysed by phosphopentomutase: H9Q80_02380, H9Q80_17455.
* 2-Deoxy-D-ribose 5-phosphate <=> D-Glyceraldehyde 3-phosphate. 2-Deoxy-D-ribose 5-phosphate <=> D-Glyceraldehyde 3-phosphate + Acetaldehyde (R01066, EC 4.1.2.4). Catalysed by deoxyribose-phosphate aldolase: deoC (H9Q80_09610).
* 2-Deoxy-D-ribose 5-phosphate <=> Deoxyribose. 2-Deoxy-D-ribose 5-phosphate + ADP <=> Deoxyribose + ATP (R02750, EC 2.7.1.15). Catalysed by ribokinase: rbsK.
* 3-Oxoacyl-[acyl-carrier protein] <=> (3R)-3-Hydroxyacyl-[acyl-carrier protein]. (3R)-3-Hydroxyacyl-[acyl-carrier protein] + NADP+ <=> 3-Oxoacyl-[acyl-carrier protein] + NADPH + H+ (R02767, EC 1.1.1.100). Catalysed by 3-oxoacyl-[acyl-carrier protein] reductase: fabG.
* (3R)-3-Hydroxyacyl-[acyl-carrier protein] <=> trans-2,3-Dehydroacyl-[acyl-carrier protein]. (3R)-3-Hydroxyacyl-[acyl-carrier protein] <=> trans-2,3-Dehydroacyl-[acyl-carrier protein] + H2O (R10208, EC 4.2.1.59). Catalysed by 3-hydroxyacyl-[acyl-carrier-protein] dehydratase: fabZ.
* Undecaprenyl-diphospho-N-acetylmuramoyl-(N-acetylglucosamine)-L-alanyl-gamma-D-glutamyl-L-lysyl-D-alanyl-D-alanine <=> Undecaprenyl-diphospho-N-acetylmuramoyl-(N-acetylglucosamine)-L-alanyl-D-isoglutaminyl-L-lysyl-D-alanyl-D-alanine. ATP + Undecaprenyl-diphospho-N-acetylmuramoyl-(N-acetylglucosamine)-L-alanyl-gamma-D-glutamyl-L-lysyl-D-alanyl-D-alanine + Ammonia <=> ADP + Orthophosphate + Undecaprenyl-diphospho-N-acetylmuramoyl-(N-acetylglucosamine)-L-alanyl-D-isoglutaminyl-L-lysyl-D-alanyl-D-alanine (R05030, EC 6.3.5.13). Catalysed by lipid II isoglutaminyl synthase (glutamine-hydrolysing): H9Q80_17410; lipid II isoglutaminyl synthase (glutamine-hydrolysing): H9Q80_17415.
* XTP <=> Xanthosine 5'-phosphate. XTP + H2O <=> Xanthosine 5'-phosphate + Diphosphate (R02720, EC 3.6.1.66). Catalysed by XTP/dITP diphosphohydrolase: rdgB.
* 3-Mercaptolactate <=> Mercaptopyruvate. 3-Mercaptolactate + NAD+ <=> Mercaptopyruvate + NADH + H+ (R03104, EC 1.1.1.27). Catalysed by L-lactate dehydrogenase: H9Q80_09410, H9Q80_10705, H9Q80_11960.
* UDP-N-acetylmuramoyl-L-alanine <=> UDP-N-acetylmuramate. ATP + UDP-N-acetylmuramate + L-Alanine <=> ADP + Orthophosphate + UDP-N-acetylmuramoyl-L-alanine (R03193, EC 6.3.2.8). Catalysed by UDP-N-acetylmuramate--alanine ligase: murC (H9Q80_17785).
* 4-Trimethylammoniobutanal <=> 4-Trimethylammoniobutanoate. 4-Trimethylammoniobutanal + NAD+ + H2O <=> 4-Trimethylammoniobutanoate + NADH + H+ (R03283, EC 1.2.1.3). Catalysed by aldehyde dehydrogenase (NAD+): H9Q80_13880.
* 2',3'-Cyclic AMP <=> 3'-AMP. 2',3'-Cyclic AMP + H2O <=> 3'-AMP (R03537, EC 3.1.4.16). Catalysed by 2',3'-cyclic-nucleotide 2'-phosphodiesterase: H9Q80_15775.
* 2',3'-Cyclic UMP <=> 3'-UMP. 2',3'-Cyclic UMP + H2O <=> 3'-UMP (R03538, EC 3.1.4.16). Catalysed by 2',3'-cyclic-nucleotide 2'-phosphodiesterase: H9Q80_15775.
* Carbamate <=> Carbamoyl phosphate. ATP + Carbamate <=> ADP + Carbamoyl phosphate (R01395, EC 6.3.5.5). Catalysed by carbamoyl-phosphate synthase large subunit: carB; carbamoyl-phosphate synthase small subunit: H9Q80_15260, carA.
* D-Allose 6-phosphate <=> D-Allulose 6-phosphate (R09030, EC 5.3.1.6). Catalysed by ribose 5-phosphate isomerase B: rpiB.
* L-Selenocysteine <=> L-Alanine + Hydrogen selenide. L-Selenocysteine + Reduced acceptor <=> Hydrogen selenide + L-Alanine + Acceptor (R03599, EC 4.4.1.16). Catalysed by cysteine desulfurase / selenocysteine lyase: H9Q80_18190.
* Glutaminyl-tRNA <=> L-Glutamyl-tRNA(Gln). Glutaminyl-tRNA + L-Glutamate + Orthophosphate + ADP <=> L-Glutamyl-tRNA(Gln) + L-Glutamine + ATP + H2O (R03905, EC 6.3.5.7). Catalysed by aspartyl-tRNA(Asn)/glutamyl-tRNA(Gln) amidotransferase subunit A: gatA (H9Q80_12870); aspartyl-tRNA(Asn)/glutamyl-tRNA(Gln) amidotransferase subunit B: gatB (H9Q80_12875).
* 2',3'-Cyclic CMP <=> 3'-CMP. 2',3'-Cyclic CMP + H2O <=> 3'-CMP (R03929, EC 3.1.4.16). Catalysed by 2',3'-cyclic-nucleotide 2'-phosphodiesterase: H9Q80_15775.
* 2-Aminoethylphosphonate <=> Phosphonoacetaldehyde. 2-Aminoethylphosphonate + Pyruvate <=> Phosphonoacetaldehyde + L-Alanine (R04152, EC 2.6.1.37). Catalysed by 2-aminoethylphosphonate-pyruvate transaminase: phnW (H9Q80_18770).
* 2-Methylbut-2-enoyl-CoA <=> (S)-2-Methylbutanoyl-CoA. (S)-2-Methylbutanoyl-CoA + Acceptor <=> 2-Methylbut-2-enoyl-CoA + Reduced acceptor (R03172, EC 1.3.8.1). Catalysed by butyryl-CoA dehydrogenase: H9Q80_17960.
* Phenylpropanoate <=> trans-Cinnamate. Phenylpropanoate + NAD+ <=> trans-Cinnamate + NADH + H+ (R02252, EC 1.3.1.31). Catalysed by 2-enoate reductase: H9Q80_05845, H9Q80_12315.
* 5-Hydroxyindoleacetaldehyde <=> 5-Hydroxyindoleacetate. 5-Hydroxyindoleacetaldehyde + NAD+ + H2O <=> 5-Hydroxyindoleacetate + H+ + NADH (R04903, EC 1.2.1.3). Catalysed by aldehyde dehydrogenase (NAD+): H9Q80_13880.
* L-Selenocystathionine <=> Selenohomocysteine. L-Selenocystathionine + H2O <=> Selenohomocysteine + Ammonia + Pyruvate (R04941, EC 4.4.1.13). Catalysed by cysteine-S-conjugate beta-lyase: H9Q80_09445.
* Selenohomocysteine <=> L-Selenomethionine. Selenohomocysteine + 5-Methyltetrahydropteroyltri-L-glutamate <=> L-Selenomethionine + Tetrahydropteroyltri-L-glutamate (R09365, EC 2.1.1.13). Catalysed by 5-methyltetrahydrofolate--homocysteine methyltransferase: H9Q80_12745.
* L-Selenomethionine <=> Selenomethionyl-tRNA(Met). ATP + L-Selenomethionine + tRNA(Met) <=> AMP + Diphosphate + Selenomethionyl-tRNA(Met) (R04773, EC 6.1.1.10). Catalysed by methionyl-tRNA synthetase: metG (H9Q80_02590).
* 2',3'-Cyclic GMP <=> Guanosine 3'-phosphate. 2',3'-Cyclic GMP + H2O <=> Guanosine 3'-phosphate (R05135, EC 3.1.4.16). Catalysed by 2',3'-cyclic-nucleotide 2'-phosphodiesterase: H9Q80_15775.
* trans-3-Chloroacrylic acid <=> trans-3-Chloroallyl aldehyde. trans-3-Chloroallyl aldehyde + H2O <=> trans-3-Chloroacrylic acid + 2 H+ (R05237, EC 1.2.1.3). Catalysed by aldehyde dehydrogenase (NAD+): H9Q80_13880.
* cis-3-Chloroacrylic acid <=> cis-3-Chloroallyl aldehyde. cis-3-Chloroallyl aldehyde + H2O <=> cis-3-Chloroacrylic acid + 2 H+ (R05238, EC 1.2.1.3). Catalysed by aldehyde dehydrogenase (NAD+): H9Q80_13880.
* Chloroacetic acid <=> Chloroacetaldehyde. Chloroacetaldehyde + NAD+ + H2O <=> Chloroacetic acid + NADH + H+ (R05286, EC 1.2.1.3). Catalysed by aldehyde dehydrogenase (NAD+): H9Q80_13880.
* Chloroacetic acid <=> Glycolate. Chloroacetic acid + H2O <=> Glycolate + Hydrochloric acid (R05287, EC 3.8.1.2). Catalysed by 2-haloacid dehalogenase: H9Q80_10965.
* Sorbitol 6-phosphate <=> Sorbose 1-phosphate. Sorbitol 6-phosphate + NADP+ <=> Sorbose 1-phosphate + NADPH + H+ (R03234, EC 1.1.1.-). Catalysed by L-sorbose 1-phosphate reductase: H9Q80_11100.
* L-Allothreonine <=> Glycine. L-Allothreonine <=> Glycine + Acetaldehyde (R06171, EC 4.1.2.48). Catalysed by threonine aldolase: H9Q80_17925.
* N-Acetyl-D-galactosamine <=> N-Acetyl-D-galactosamine 6-phosphate. N-Acetyl-D-galactosamine + Protein N(pi)-phospho-L-histidine <=> N-Acetyl-D-galactosamine 6-phosphate + Protein histidine (R08366, EC 2.7.1.-). Catalysed by N-acetylgalactosamine PTS system EIIA component: H9Q80_00040; N-acetylgalactosamine PTS system EIIB component: H9Q80_00020, H9Q80_02735; N-acetylgalactosamine PTS system EIIC component: H9Q80_00015, H9Q80_02730; N-acetylgalactosamine PTS system EIID component: H9Q80_00010, H9Q80_02725.
* D-Galactosamine <=> D-Galactosamine 6-phosphate. D-Galactosamine + Protein N(pi)-phospho-L-histidine <=> D-Galactosamine 6-phosphate + Protein histidine (R08367, EC 2.7.1.-). Catalysed by N-acetylgalactosamine PTS system EIIA component: H9Q80_00040.
* scyllo-Inositol <=> 2,4,6/3,5-Pentahydroxycyclohexanone. scyllo-Inositol + NADP+ <=> 2,4,6/3,5-Pentahydroxycyclohexanone + NADPH + H+ (R09954, EC 1.1.1.-). Catalysed by scyllo-inositol 2-dehydrogenase (NADP+): H9Q80_07270.
* (S)-2-Aminobutanoate <=> 2-Oxobutanoate. (S)-2-Aminobutanoate + 2-Oxoglutarate <=> 2-Oxobutanoate + L-Glutamate (R10991, EC 2.6.1.42). Catalysed by branched-chain amino acid aminotransferase: H9Q80_14735.
* Acyl-[acyl-carrier protein] + Malonyl-[acyl-carrier protein] <=> 3-Oxoacyl-[acyl-carrier protein] + CO2 + Acyl-carrier protein (R02768, EC 2.3.1.179). Catalysed by 3-oxoacyl-[acyl-carrier-protein] synthase II: fabF.

Other genes on the map:
* atpE (H9Q80_02480): ATP synthase F0 subunit [K02110]
* H9Q80_02465: F0F1 ATP synthase subunit alpha [K02111; EC 7.1.2.2, 7.2.2.1]
* atpD (H9Q80_02455): F0F1 ATP synthase subunit beta [K02112; EC 7.1.2.2, 7.2.2.1]
* atpC (H9Q80_02450): ATP synthase F1 subunit epsilon [K02114]
* atpG (H9Q80_02460): ATP synthase F1 subunit gamma [K02115]
* H9Q80_13945: ATPase [K02124]
* H9Q80_17085: D-alanyl-D-alanine carboxypeptidase [K07258; EC 3.4.16.4]
* H9Q80_08785: M15 family metallopeptidase [K07260; EC 3.4.17.14]

Modules complete in this genome:
* Lysine biosynthesis, DAP dehydrogenase pathway, aspartate => lysine (M00526)
* Valine/isoleucine biosynthesis, pyruvate => valine / 2-oxobutanoate => isoleucine (M00019)
* Tryptophan biosynthesis, chorismate => tryptophan (M00023)
* Ornithine biosynthesis, glutamate => ornithine (M00028)
* C1-unit interconversion, prokaryotes (M00140)
* Citrate cycle, first carbon oxidation, oxaloacetate => 2-oxoglutarate (M00010)
* Glycolysis, core module involving three-carbon compounds (M00002)
* PRPP biosynthesis, ribose-5P => PRPP (M00005)
* Proline biosynthesis, glutamate => proline (M00015)
* Threonine biosynthesis, aspartate => homoserine => threonine (M00018)
* UDP-Glc biosynthesis, Glc => UDP-Glc (M00549)
* UDP-Gal biosynthesis, Gal => UDP-Gal (M00554)
* Isoleucine biosynthesis, threonine => 2-oxobutanoate => isoleucine (M00570)
* Phosphate acetyltransferase-acetate kinase pathway, acetyl-CoA => acetate (M00579)
* Leucine biosynthesis, 2-oxoisovalerate => 2-oxoisocaproate (M00432)
* Fatty acid biosynthesis, initiation (M00082)
* Fatty acid biosynthesis, elongation (M00083)
* Arginine biosynthesis, ornithine => arginine (M00844)
* dTDP-L-Rha biosynthesis, Glc-1P => dTDP-L-Rha (M00793)
* Glycogen biosynthesis, glucose-1P => glycogen/starch (M00854)
* UDP-GlcNAc biosynthesis, prokaryotes, Fru-6P => UDP-GlcNAc (M00909)
* Thiamine salvage pathway, HMP/HET => TMP (M00899)

Related pathways:
* Glycolysis / Gluconeogenesis; Citrate cycle (TCA cycle); Pentose phosphate pathway; Pentose and glucuronate interconversions; Fructose and mannose metabolism; Galactose metabolism; Ascorbate and aldarate metabolism; Fatty acid biosynthesis; Fatty acid degradation; Oxidative phosphorylation; Arginine biosynthesis; Purine metabolism; Pyrimidine metabolism; Alanine, aspartate and glutamate metabolism; Glycine, serine and threonine metabolism; Monobactam biosynthesis; Cysteine and methionine metabolism; Valine, leucine and isoleucine degradation; Valine, leucine and isoleucine biosynthesis; Lysine biosynthesis; Lysine degradation; Arginine and proline metabolism; Carbapenem biosynthesis; Histidine metabolism; Phenylalanine metabolism; Benzoate degradation; Tryptophan metabolism; Phenylalanine, tyrosine and tryptophan biosynthesis; beta-Alanine metabolism; Taurine and hypotaurine metabolism; Phosphonate and phosphinate metabolism; Selenocompound metabolism; Cyanoamino acid metabolism; D-Amino acid metabolism; Glutathione metabolism; Starch and sucrose metabolism; Amino sugar and nucleotide sugar metabolism; Streptomycin biosynthesis; Polyketide sugar unit biosynthesis; Acarbose and validamycin biosynthesis; O-Antigen nucleotide sugar biosynthesis; O-Antigen repeat unit biosynthesis; Exopolysaccharide biosynthesis; Peptidoglycan biosynthesis; Teichoic acid biosynthesis; Glycerolipid metabolism; Inositol phosphate metabolism; Glycerophospholipid metabolism; Pyruvate metabolism; Chloroalkane and chloroalkene degradation; Glyoxylate and dicarboxylate metabolism; Propanoate metabolism; Butanoate metabolism; C5-Branched dibasic acid metabolism; One carbon pool by folate; Methane metabolism; Carbon fixation by Calvin cycle; Other carbon fixation pathways; Thiamine metabolism; Riboflavin metabolism; Vitamin B6 metabolism; Nicotinate and nicotinamide metabolism; Pantothenate and CoA biosynthesis; Biotin metabolism; Porphyrin metabolism; Terpenoid backbone biosynthesis; Nitrogen metabolism; Sulfur metabolism; Degradation of flavonoids
